One subsystem of AGORA2 Lactobacillus fermentum IFO 3956, a genome-scale metabolic model of Lactobacillus fermentum IFO 3956, version 2.01: 154 reactions and 16 genes.
Reactions are grouped by the subsystem they have in other AGORA2 strains.

1. 14-methyl-hexa-decanoyl-ACP[acyl-carrier-protein] transferase, EC 2.3.1.180
   14-methyl-hexa-decanoyl-ACP + CoA <=> acyl carrier protein + fa12coa,Anteiso-C17:0 CoA Anteisoheptadecanoyl-CoA  (cytoplasm)
   Genes: 334390.12.peg.360

2. 2-methylbutanoyl-CoA[acyl-carrier-protein] transferase, EC 2.3.1.180
   2-methylbutanoyl-CoA(4-) + acyl carrier protein <=> 2-methylbutanoyl-ACP,2-methylbutyryl-ACP + CoA  (cytoplasm)
   Genes: 334390.12.peg.360

3. 12-methyl-tetra-decanoyl-ACP[acyl-carrier-protein] transferase, EC 2.3.1.180
   12-methyl-tetra-decanoyl-ACP + CoA <=> acyl carrier protein + fa4coa,Anteiso-C15:0 CoA Anteisopentadecanoyl-CoA  (cytoplasm)
   Genes: 334390.12.peg.360

4. 2-methylpropionyl-CoA[acyl-carrier-protein] transferase, EC 2.3.1.180
   acyl carrier protein + isobutyryl-CoA(4-) <=> 2-methylpropionyl-ACP,isobutyryl-ACP + CoA  (cytoplasm)
   Genes: 334390.12.peg.360

5. 14-methyl-pentadecanoyl-ACP[acyl-carrier-protein] transferase, EC 2.3.1.180
   14-methyl-pentadecanoyl-ACP + CoA <=> acyl carrier protein + fa6coa,Iso-C16:0 CoA Isohexadecanoyl-CoA  (cytoplasm)
   Genes: 334390.12.peg.360

6. 15-methyl-hexa-decanoyl-ACP[acyl-carrier-protein] transferase, EC 2.3.1.180
   15-methyl-hexa-decanoyl-ACP + CoA <=> acyl carrier protein + fa11coa, Iso-C17:0 CoA Isoheptadecanoyl-CoA  (cytoplasm)
   Genes: 334390.12.peg.360

7. 13-methyl-tetra-decanoyl-ACP[acyl-carrier-protein] transferase, EC 2.3.1.180
   13-methyl-tetra-decanoyl-ACP + CoA <=> acyl carrier protein + fa3coa,Iso-C15:0 CoA Isopentadecanoyl-CoA  (cytoplasm)
   Genes: 334390.12.peg.360

8. 12-methyl-tridecanoyl-ACP[acyl-carrier-protein] transferase, EC 2.3.1.180
   12-methyl-tridecanoyl-ACP + CoA <=> acyl carrier protein + fa1coa,Iso-C14:0 CoA Isotetradecanoyl-CoA  (cytoplasm)
   Genes: 334390.12.peg.360

9. 3-methylbutanoyl-CoA[acyl-carrier-protein] transferase, EC 2.3.1.180
   acyl carrier protein + Isovaleryl-CoA <=> 3-methylbutanoyl-ACP,isovaleryl-ACP + CoA  (cytoplasm)
   Genes: 334390.12.peg.360

10. hexadecanoyl-ACP[acyl-carrier-protein] transferase, EC 2.3.1.180
   CoA + Palmitoyl-ACP (n-C16:0ACP) <=> acyl carrier protein + Palmitoyl-CoA (n-C16:0CoA)  (cytoplasm)
   Genes: 334390.12.peg.360

11. stearyl-ACP[acyl-carrier-protein] transferase, EC 2.3.1.180
   CoA + Octadecanoyl-ACP (n-C18:0ACP) <=> acyl carrier protein + Stearoyl-CoA (n-C18:0CoA)  (cytoplasm)
   Genes: 334390.12.peg.360

12. tetradecanoyl-ACP[acyl-carrier-protein] transferase, EC 2.3.1.180
   CoA + Myristoyl-ACP (n-C14:0ACP) <=> acyl carrier protein + Tetradecanoyl-CoA (n-C14:0CoA)  (cytoplasm)
   Genes: 334390.12.peg.360

13. myristoyl-1-acylglycerol-3-phosphate O-acyltransferase, EC 2.3.1.51
   1-tetradecanoyl-sn-glycerol 3-phosphate + Tetradecanoyl-CoA (n-C14:0CoA) => CoA + 1,2-ditetradecanoyl-sn-glycerol 3-phosphate  (cytoplasm)
   Genes: 334390.12.peg.817

14. CDP-diacylglycerol synthetase (n-C14:0), EC 2.7.7.41
   CTP + H+ + 1,2-ditetradecanoyl-sn-glycerol 3-phosphate => CDP-1,2-ditetradecanoylglycerol + Diphosphate  (cytoplasm)
   Genes: 334390.12.peg.825

15. Phosphatidylglycerol synthase (n-C14:0), EC 2.7.8.5
   CDP-1,2-ditetradecanoylglycerol + Glycerol 3-phosphate => CMP + H+ + Phosphatidylglycerophosphate (ditetradecanoyl, n-C14:0)  (cytoplasm)
   Genes: 334390.12.peg.582

16. stearoyl-1-acylglycerol-3-phosphate O-acyltransferase, EC 2.3.1.51
   1-octadecanoyl-sn-glycerol 3-phosphate + Stearoyl-CoA (n-C18:0CoA) => CoA + 1,2-dioctadecanoyl-sn-glycerol 3-phosphate  (cytoplasm)
   Genes: 334390.12.peg.817

17. CDP-diacylglycerol synthetase (n-C18:0), EC 2.7.7.41
   CTP + H+ + 1,2-dioctadecanoyl-sn-glycerol 3-phosphate => CDP-1,2-dioctadecanoylglycerol + Diphosphate  (cytoplasm)
   Genes: 334390.12.peg.825

18. Phosphatidylglycerol synthase (n-C18:0), EC 2.7.8.5
   CDP-1,2-dioctadecanoylglycerol + Glycerol 3-phosphate => CMP + H+ + Phosphatidylglycerophosphate (dioctadecanoyl, n-C18:0)  (cytoplasm)
   Genes: 334390.12.peg.582

19. phosphatidylglycerol phosphate phosphatase (n-C18:0), EC 3.1.3.27
   H2O + Phosphatidylglycerophosphate (dioctadecanoyl, n-C18:0) => Phosphatidylglycerol (dioctadecanoyl, n-C18:0) + phosphate  (cytoplasm)

20. stearoyl-cardiolipin synthase, EC 2.7.8.-
   2 Phosphatidylglycerol (dioctadecanoyl, n-C18:0) <=> cardiolipin (tetraoctadecanoyl, n-C18:0) + Glycerol  (cytoplasm)
   Genes: 334390.12.peg.480 or 334390.12.peg.35

21. myristoyl-cardiolipin synthase, EC 2.7.8.-
   2 Phosphatidylglycerol (ditetradecanoyl, n-C14:0) <=> cardiolipin (tetratetradecanoyl, n-C14:0) + Glycerol  (cytoplasm)
   Genes: 334390.12.peg.480 or 334390.12.peg.35

22. palmitoyl-cardiolipin synthase, EC 2.7.8.-
   2 Phosphatidylglycerol (dihexadecanoyl, n-C16:0) <=> cardiolipin (tetrahexadecanoyl, n-C16:0) + Glycerol  (cytoplasm)
   Genes: 334390.12.peg.480 or 334390.12.peg.35

23. anteisopentadecanoyl-cardiolipin synthase, EC 2.7.8.-
   2 Phosphatidylglycerol (12-methyl-tetradecanoyl, anteiso-C15) <=> cardiolipin (12-methyl-tetradecanoyl, anteiso-C15) + Glycerol  (cytoplasm)
   Genes: 334390.12.peg.480 or 334390.12.peg.35

24. anteisoheptadecanoyl-cardiolipin synthase, EC 2.7.8.-
   2 Phosphatidylglycerol (14-methyl-hexadecanoyl, anteiso-C17) <=> cardiolipin (14-methyl-hexadecanoyl, anteiso-C17) + Glycerol  (cytoplasm)
   Genes: 334390.12.peg.480 or 334390.12.peg.35

25. isotetradecanoyl-cardiolipin synthase, EC 2.7.8.-
   2 Phosphatidylglycerol (12-methyltridecanoyl, iso-C14) <=> cardiolipin (12-methyl-tridecanoyl, iso-C14) + Glycerol  (cytoplasm)
   Genes: 334390.12.peg.480 or 334390.12.peg.35

26. isopentadecanoyl-cardiolipin synthase, EC 2.7.8.-
   2 Phosphatidylglycerol (13-methyltetradecanoyl, iso-C15) <=> cardiolipin (13-methyl-tetradecanoyl, iso-C15) + Glycerol  (cytoplasm)
   Genes: 334390.12.peg.480 or 334390.12.peg.35

27. isohexadecanoyl-cardiolipin synthase, EC 2.7.8.-
   2 Phosphatidylglycerol (14-methylpentadecanoyl, iso-C16) <=> cardiolipin (14-methyl-pentadecanoyl, iso-C16) + Glycerol  (cytoplasm)
   Genes: 334390.12.peg.480 or 334390.12.peg.35

28. isoheptadecanoyl-cardiolipin synthase, EC 2.7.8.-
   2 Phosphatidylglycerol (15-methyl-hexadecanoyl, iso-C17) <=> cardiolipin (15-methyl-hexadecanoyl, iso-C17) + Glycerol  (cytoplasm)
   Genes: 334390.12.peg.480 or 334390.12.peg.35

29. Glycerol dehydrogenase, EC 1.1.1.6
   Glycerol + NAD+ => glycerone + H+ + NADH  (cytoplasm)
   Genes: 334390.12.peg.716

30. Glycerol Kinase, EC 2.7.1.30
   ATP + Glycerol => ADP + Glycerol 3-phosphate + H+  (cytoplasm)
   Genes: 334390.12.peg.1300

31. glycerol-3-phosphate acyltransferase (C12:0), EC 2.3.1.15
   Dodecanoyl-ACP (n-C12:0ACP) + Glycerol 3-phosphate => 1-acyl-sn-glycerol 3-phosphate(2-) + acyl carrier protein  (cytoplasm)
   Genes: 334390.12.peg.1041 and 334390.12.peg.1429

32. 1-tetradecanoyl-sn-glycerol 3-phosphate O-acyltransferase (n-C12:0), EC 2.3.1.51
   1-acyl-sn-glycerol 3-phosphate(2-) + Dodecanoyl-ACP (n-C12:0ACP) => acyl carrier protein + 1,2-didodecanoyl-sn-glycerol 3-phosphate  (cytoplasm)
   Genes: 334390.12.peg.817

33. CDP-diacylglycerol synthetase (n-C12:0), EC 2.7.7.41
   CTP + H+ + 1,2-didodecanoyl-sn-glycerol 3-phosphate => CDP-1,2-didodecanoylglycerol + Diphosphate  (cytoplasm)
   Genes: 334390.12.peg.825

34. Phosphatidylglycerol synthase (n-C12:0), EC 2.7.8.5
   CDP-1,2-didodecanoylglycerol + Glycerol 3-phosphate => CMP + H+ + Phosphatidylglycerophosphate (didodecanoyl, n-C12:0)  (cytoplasm)
   Genes: 334390.12.peg.582

35. Lysophospholipase L1 (2-acylglycerophosphotidate, n-C12:0), EC 3.1.1.5
   1-acyl-sn-glycerol 3-phosphate(2-) + H2O => laurate + Glycerol 3-phosphate + H+  (cytoplasm)
   Genes: 334390.12.peg.1509

36. glycerol-3-phosphate acyltransferase (C14:0), EC 2.3.1.15
   Glycerol 3-phosphate + Myristoyl-ACP (n-C14:0ACP) => 1-tetradecanoyl-sn-glycerol 3-phosphate + acyl carrier protein  (cytoplasm)
   Genes: 334390.12.peg.1041 and 334390.12.peg.1429

37. 1-tetradecanoyl-sn-glycerol 3-phosphate O-acyltransferase (n-C14:0), EC 2.3.1.51
   1-tetradecanoyl-sn-glycerol 3-phosphate + Myristoyl-ACP (n-C14:0ACP) => acyl carrier protein + 1,2-ditetradecanoyl-sn-glycerol 3-phosphate  (cytoplasm)
   Genes: 334390.12.peg.817

38. Lysophospholipase L1 (2-acylglycerophosphotidate, n-C14:0), EC 3.1.1.5
   1-tetradecanoyl-sn-glycerol 3-phosphate + H2O => Glycerol 3-phosphate + H+ + tetradecanoate (n-C14:0)  (cytoplasm)
   Genes: 334390.12.peg.1509

39. glycerol-3-phosphate acyltransferase (C14:1), EC 2.3.1.15
   Glycerol 3-phosphate + cis-tetradec-7-enoyl-[acyl-carrier protein] (n-C14:1) => 1-tetradec-7-enoyl-sn-glycerol 3-phosphate + acyl carrier protein  (cytoplasm)
   Genes: 334390.12.peg.1041 and 334390.12.peg.1429

40. 1-tetradec-7-enoyl-sn-glycerol 3-phosphate O-acyltransferase (n-C14:1), EC 2.3.1.51
   1-tetradec-7-enoyl-sn-glycerol 3-phosphate + cis-tetradec-7-enoyl-[acyl-carrier protein] (n-C14:1) => acyl carrier protein + 1,2-ditetradec-7-enoyl-sn-glycerol 3-phosphate  (cytoplasm)
   Genes: 334390.12.peg.817

41. CDP-diacylglycerol synthetase (n-C14:1), EC 2.7.7.41
   CTP + H+ + 1,2-ditetradec-7-enoyl-sn-glycerol 3-phosphate => CDP-1,2-ditetradec-7-enoylglycerol + Diphosphate  (cytoplasm)
   Genes: 334390.12.peg.825

42. Phosphatidylglycerol synthase (n-C14:1), EC 2.7.8.5
   CDP-1,2-ditetradec-7-enoylglycerol + Glycerol 3-phosphate => CMP + H+ + Phosphatidylglycerophosphate (ditetradec-7-enoyl, n-C14:1)  (cytoplasm)
   Genes: 334390.12.peg.582

43. Lysophospholipase L1 (2-acylglycerophosphotidate, n-C14:1), EC 3.1.1.5
   1-tetradec-7-enoyl-sn-glycerol 3-phosphate + H2O => Glycerol 3-phosphate + H+ + tetradecenoate (n-C14:1)  (cytoplasm)
   Genes: 334390.12.peg.1509

44. glycerol-3-phosphate acyltransferase (C16:0), EC 2.3.1.15
   Glycerol 3-phosphate + Palmitoyl-ACP (n-C16:0ACP) => 1-hexadecanoyl-sn-glycerol 3-phosphate + acyl carrier protein  (cytoplasm)
   Genes: 334390.12.peg.1041 and 334390.12.peg.1429

45. palmitoyl-1-acylglycerol-3-phosphate O-acyltransferase, EC 2.3.1.51
   1-hexadecanoyl-sn-glycerol 3-phosphate + Palmitoyl-CoA (n-C16:0CoA) => CoA + 1,2-dihexadecanoyl-sn-glycerol 3-phosphate  (cytoplasm)
   Genes: 334390.12.peg.817

46. CDP-diacylglycerol synthetase (n-C16:0), EC 2.7.7.41
   CTP + H+ + 1,2-dihexadecanoyl-sn-glycerol 3-phosphate => CDP-1,2-dihexadecanoylglycerol + Diphosphate  (cytoplasm)
   Genes: 334390.12.peg.825

47. Phosphatidylglycerol synthase (n-C16:0), EC 2.7.8.5
   CDP-1,2-dihexadecanoylglycerol + Glycerol 3-phosphate => CMP + H+ + Phosphatidylglycerophosphate (dihexadecanoyl, n-C16:0)  (cytoplasm)
   Genes: 334390.12.peg.582

48. 1-hexadecanoyl-sn-glycerol 3-phosphate O-acyltransferase (n-C16:0), EC 2.3.1.51
   1-hexadecanoyl-sn-glycerol 3-phosphate + Palmitoyl-ACP (n-C16:0ACP) => acyl carrier protein + 1,2-dihexadecanoyl-sn-glycerol 3-phosphate  (cytoplasm)
   Genes: 334390.12.peg.817

49. Lysophospholipase L1 (2-acylglycerophosphotidate, n-C16:0), EC 3.1.1.5
   1-hexadecanoyl-sn-glycerol 3-phosphate + H2O => Glycerol 3-phosphate + H+ + Hexadecanoate (n-C16:0)  (cytoplasm)
   Genes: 334390.12.peg.1509

50. glycerol-3-phosphate acyltransferase (C16:1), EC 2.3.1.15
   Glycerol 3-phosphate + cis-hexadec-9-enoyl-[acyl-carrier protein] (n-C16:1) => 1-hexadec-9-enoyl-sn-glycerol 3-phosphate + acyl carrier protein  (cytoplasm)
   Genes: 334390.12.peg.1041 and 334390.12.peg.1429

51. 1-hexadec-7-enoyl-sn-glycerol 3-phosphate O-acyltransferase (n-C16:1), EC 2.3.1.51
   1-hexadec-9-enoyl-sn-glycerol 3-phosphate + cis-hexadec-9-enoyl-[acyl-carrier protein] (n-C16:1) => acyl carrier protein + 1,2-dihexadec-9-enoyl-sn-glycerol 3-phosphate  (cytoplasm)
   Genes: 334390.12.peg.817

52. CDP-diacylglycerol synthetase (n-C16:1), EC 2.7.7.41
   CTP + H+ + 1,2-dihexadec-9-enoyl-sn-glycerol 3-phosphate => CDP-1,2-dihexadec-9-enoylglycerol + Diphosphate  (cytoplasm)
   Genes: 334390.12.peg.825

53. Phosphatidylglycerol synthase (n-C16:1), EC 2.7.8.5
   CDP-1,2-dihexadec-9-enoylglycerol + Glycerol 3-phosphate => CMP + H+ + Phosphatidylglycerophosphate (dihexadec-9-enoyl, n-C16:1)  (cytoplasm)
   Genes: 334390.12.peg.582

54. Lysophospholipase L1 (2-acylglycerophosphotidate, n-C16:1), EC 3.1.1.5
   1-hexadec-9-enoyl-sn-glycerol 3-phosphate + H2O => Glycerol 3-phosphate + H+ + Hexadecenoate (n-C16:1)  (cytoplasm)
   Genes: 334390.12.peg.1509

55. glycerol-3-phosphate acyltransferase (C18:0), EC 2.3.1.15
   Glycerol 3-phosphate + Octadecanoyl-ACP (n-C18:0ACP) => 1-octadecanoyl-sn-glycerol 3-phosphate + acyl carrier protein  (cytoplasm)
   Genes: 334390.12.peg.1041 and 334390.12.peg.1429

56. 1-octadecanoyl-sn-glycerol 3-phosphate O-acyltransferase (n-C18:0), EC 2.3.1.51
   1-octadecanoyl-sn-glycerol 3-phosphate + Octadecanoyl-ACP (n-C18:0ACP) => acyl carrier protein + 1,2-dioctadecanoyl-sn-glycerol 3-phosphate  (cytoplasm)
   Genes: 334390.12.peg.817

57. Phosphatidate phosphatase (n-C18:0), EC 3.1.3.4
   H2O + 1,2-dioctadecanoyl-sn-glycerol 3-phosphate => 1,2-Diacyl-sn-glycerol (dioctadecanoyl, n-C18:0) + phosphate  (cytoplasm)

58. diacylglycerol kinase (n-C18:0), EC 2.7.1.107
   1,2-Diacyl-sn-glycerol (dioctadecanoyl, n-C18:0) + ATP => ADP + H+ + 1,2-dioctadecanoyl-sn-glycerol 3-phosphate  (cytoplasm)
   Genes: 334390.12.peg.975

59. Lysophospholipase L1 (2-acylglycerophosphotidate, n-C18:0), EC 3.1.1.5
   1-octadecanoyl-sn-glycerol 3-phosphate + H2O => Glycerol 3-phosphate + H+ + octadecanoate (n-C18:0)  (cytoplasm)
   Genes: 334390.12.peg.1509

60. glycerol-3-phosphate acyltransferase (C18:1), EC 2.3.1.15
   Glycerol 3-phosphate + cis-octadec-11-enoyl-[acyl-carrier protein] (n-C18:1) => 1-octadec-11-enoyl-sn-glycerol 3-phosphate + acyl carrier protein  (cytoplasm)
   Genes: 334390.12.peg.1041 and 334390.12.peg.1429

61. 1-octadec-7-enoyl-sn-glycerol 3-phosphate O-acyltransferase (n-C18:1), EC 2.3.1.51
   1-octadec-11-enoyl-sn-glycerol 3-phosphate + cis-octadec-11-enoyl-[acyl-carrier protein] (n-C18:1) => acyl carrier protein + 1,2-dioctadec-11-enoyl-sn-glycerol 3-phosphate  (cytoplasm)
   Genes: 334390.12.peg.817

62. CDP-diacylglycerol synthetase (n-C18:1), EC 2.7.7.41
   CTP + H+ + 1,2-dioctadec-11-enoyl-sn-glycerol 3-phosphate => CDP-1,2-dioctadec-11-enoylglycerol + Diphosphate  (cytoplasm)
   Genes: 334390.12.peg.825

63. Phosphatidylglycerol synthase (n-C18:1), EC 2.7.8.5
   CDP-1,2-dioctadec-11-enoylglycerol + Glycerol 3-phosphate => CMP + H+ + Phosphatidylglycerophosphate (dioctadec-11-enoyl, n-C18:1)  (cytoplasm)
   Genes: 334390.12.peg.582

64. Lysophospholipase L1 (2-acylglycerophosphotidate, n-C18:1), EC 3.1.1.5
   1-octadec-11-enoyl-sn-glycerol 3-phosphate + H2O => Glycerol 3-phosphate + H+ + octadecenoate (n-C18:1)  (cytoplasm)
   Genes: 334390.12.peg.1509

65. anteisopentadecanoyl-glycerol-3-phosphate O-acyltransferase, EC 2.3.1.15
   fa4coa,Anteiso-C15:0 CoA Anteisopentadecanoyl-CoA + Glycerol 3-phosphate + H+ => 1-anteisopentadecanoyl-sn-glycerol 3-phosphate (12-methyl-tetradecanoyl, anteiso-C15) + CoA  (cytoplasm)
   Genes: 334390.12.peg.1041 and 334390.12.peg.1429

66. anteisopentadecanoyl-1-acylglycerol-3-phosphate O-acyltransferase, EC 2.3.1.51
   1-anteisopentadecanoyl-sn-glycerol 3-phosphate (12-methyl-tetradecanoyl, anteiso-C15) + fa4coa,Anteiso-C15:0 CoA Anteisopentadecanoyl-CoA => CoA + H+ + 1,2-dianteisopentadecanoyl-sn-glycerol 3-phosphate (12-methyl-tetradecanoyl, anteiso-C15)  (cytoplasm)
   Genes: 334390.12.peg.817

67. anteisopentadecanoyl-phosphatidate cytidylyltransferase, EC 2.7.7.41
   CTP + H+ + 1,2-dianteisopentadecanoyl-sn-glycerol 3-phosphate (12-methyl-tetradecanoyl, anteiso-C15) => CDP-1,2-dianteisopentadecanoylglycerol (12-methyl-tetradecanoyl, anteiso-C15) + Diphosphate  (cytoplasm)
   Genes: 334390.12.peg.825

68. anteisopentadecanoyl-CDPdiacylglycerolsn-glycerol-3-phosphate 3-phosphatidyltransferase, EC 2.7.8.5
   CDP-1,2-dianteisopentadecanoylglycerol (12-methyl-tetradecanoyl, anteiso-C15) + Glycerol 3-phosphate => CMP + H+ + Phosphatidylglycerophosphate (12-methyl-tetradecanoyl, anteiso-C15)  (cytoplasm)
   Genes: 334390.12.peg.582

69. anteisoheptadecanoyl-glycerol-3-phosphate O-acyltransferase, EC 2.3.1.15
   fa12coa,Anteiso-C17:0 CoA Anteisoheptadecanoyl-CoA + Glycerol 3-phosphate => 1-anteisoheptadecanoyl-sn-glycerol 3-phosphate (14-methyl-hexadecanoyl, anteiso-C17) + CoA  (cytoplasm)
   Genes: 334390.12.peg.1041 and 334390.12.peg.1429

70. anteisoheptadecanoyl-1-acylglycerol-3-phosphate O-acyltransferase, EC 2.3.1.51
   1-anteisoheptadecanoyl-sn-glycerol 3-phosphate (14-methyl-hexadecanoyl, anteiso-C17) + fa12coa,Anteiso-C17:0 CoA Anteisoheptadecanoyl-CoA => CoA + 1,2-dianteisoheptadecanoyl-sn-glycerol 3-phosphate (14-methyl-hexadecanoyl, anteiso-C17)  (cytoplasm)
   Genes: 334390.12.peg.817

71. anteisoheptadecanoyl-phosphatidate cytidylyltransferase, EC 2.7.7.41
   CTP + H+ + 1,2-dianteisoheptadecanoyl-sn-glycerol 3-phosphate (14-methyl-hexadecanoyl, anteiso-C17) => CDP-1,2-dianteisoheptadecanoylglycerol (14-methyl-hexadecanoyl, anteiso-C17) + Diphosphate  (cytoplasm)
   Genes: 334390.12.peg.825

72. anteisoheptadecanoyl-CDPdiacylglycerolsn-glycerol-3-phosphate 3-phosphatidyltransferase, EC 2.7.8.5
   CDP-1,2-dianteisoheptadecanoylglycerol (14-methyl-hexadecanoyl, anteiso-C17) + Glycerol 3-phosphate => CMP + H+ + Phosphatidylglycerophosphate (14-methyl-hexadecanoyl, anteiso-C17)  (cytoplasm)
   Genes: 334390.12.peg.582

73. anteisoheptadecanoyl-Phosphatidylglycerophosphate phosphohydrolase, EC 3.1.3.27
   H2O + Phosphatidylglycerophosphate (14-methyl-hexadecanoyl, anteiso-C17) => Phosphatidylglycerol (14-methyl-hexadecanoyl, anteiso-C17) + phosphate  (cytoplasm)

74. anteisoheptadecanoyl-CDPdiacylglycerol-serine O-phosphatidyltransferase, EC 2.7.8.8
   CDP-1,2-dianteisoheptadecanoylglycerol (14-methyl-hexadecanoyl, anteiso-C17) + L-serine => CMP + H+ + Phosphatidylserine (14-methyl-hexadecanoyl, anteiso-C17)  (cytoplasm)

75. anteisoheptadecanoyl-phosphatidylserine decarboxylase, EC 4.1.1.65
   H+ + Phosphatidylserine (14-methyl-hexadecanoyl, anteiso-C17) => CO2 + Phosphatidylethanolamine (14-methyl-hexadecanoyl, anteiso-C17)  (cytoplasm)

76. anteisoheptadecanoyl-phosphatidic acid phosphatase, EC 3.1.3.4
   H2O + 1,2-dianteisoheptadecanoyl-sn-glycerol 3-phosphate (14-methyl-hexadecanoyl, anteiso-C17) => 1,2-Dianteisoheptadecanoyl-sn-glycerol + phosphate  (cytoplasm)

77. anteisoheptadecanoyl-UDP-glucosyltransferase (monoglucosyl)
   1,2-Dianteisoheptadecanoyl-sn-glycerol + UDPglucose <=> H+ + Monoglucosyl-1,2 dianteisoheptadecanoylglycerol + UDP  (cytoplasm)

78. anteisoheptadecanoyl-UDP-glucosyltransferase (diglucosyl)
   Monoglucosyl-1,2 dianteisoheptadecanoylglycerol + UDPglucose <=> Diglucosyl-1,2 dianteisoheptadecanoylglycerol + H+ + UDP  (cytoplasm)

79. anteisoheptadecanoyl-Diacylglycerol kinase, EC 2.7.1.107
   1,2-Dianteisoheptadecanoyl-sn-glycerol + ATP => ADP + H+ + 1,2-dianteisoheptadecanoyl-sn-glycerol 3-phosphate (14-methyl-hexadecanoyl, anteiso-C17)  (cytoplasm)
   Genes: 334390.12.peg.975

80. isotetradecanoyl-glycerol-3-phosphate O-acyltransferase, EC 2.3.1.15
   Glycerol 3-phosphate + H+ + fa1coa,Iso-C14:0 CoA Isotetradecanoyl-CoA => 1-isotetradecanoyl-sn-glycerol 3-phosphate (12-methyl-tridecanoyl, iso-C14) + CoA  (cytoplasm)
   Genes: 334390.12.peg.1041 and 334390.12.peg.1429

81. isotetradecanoyl-1-acylglycerol-3-phosphate O-acyltransferase, EC 2.3.1.51
   1-isotetradecanoyl-sn-glycerol 3-phosphate (12-methyl-tridecanoyl, iso-C14) + fa1coa,Iso-C14:0 CoA Isotetradecanoyl-CoA => CoA + H+ + 1,2-diisotetradecanoyl-sn-glycerol 3-phosphate (12-methyl-tridecanoyl, iso-C14)  (cytoplasm)
   Genes: 334390.12.peg.817

82. isotetradecanoyl-phosphatidate cytidylyltransferase, EC 2.7.7.41
   CTP + H+ + 1,2-diisotetradecanoyl-sn-glycerol 3-phosphate (12-methyl-tridecanoyl, iso-C14) => CDP-1,2-diisotetradecanoylglycerol (12-methyl-tridecanoyl, iso-C14) + Diphosphate  (cytoplasm)
   Genes: 334390.12.peg.825

83. isotetradecanoyl-CDPdiacylglycerolsn-glycerol-3-phosphate 3-phosphatidyltransferase, EC 2.7.8.5
   CDP-1,2-diisotetradecanoylglycerol (12-methyl-tridecanoyl, iso-C14) + Glycerol 3-phosphate => CMP + H+ + Phosphatidylglycerophosphate (12-methyltridecanoyl, iso-C14)  (cytoplasm)
   Genes: 334390.12.peg.582

84. isopentadecanoyl-glycerol-3-phosphate O-acyltransferase, EC 2.3.1.15
   Glycerol 3-phosphate + H+ + fa3coa,Iso-C15:0 CoA Isopentadecanoyl-CoA => 1-isopentadecanoyl-sn-glycerol 3-phosphate (13-methyl-tetradecanoyl, iso-C15) + CoA  (cytoplasm)
   Genes: 334390.12.peg.1041 and 334390.12.peg.1429

85. isopentadecanoyl-1-acylglycerol-3-phosphate O-acyltransferase, EC 2.3.1.51
   1-isopentadecanoyl-sn-glycerol 3-phosphate (13-methyl-tetradecanoyl, iso-C15) + fa3coa,Iso-C15:0 CoA Isopentadecanoyl-CoA => CoA + H+ + 1,2-diisopentadecanoyl-sn-glycerol 3-phosphate (13-methyl-tetradecanoyl, iso-C15)  (cytoplasm)
   Genes: 334390.12.peg.817

86. isopentadecanoyl-phosphatidate cytidylyltransferase, EC 2.7.7.41
   CTP + H+ + 1,2-diisopentadecanoyl-sn-glycerol 3-phosphate (13-methyl-tetradecanoyl, iso-C15) => CDP-1,2-diisopentadecanoylglycerol (13-methyl-tetradecanoyl, iso-C15) + Diphosphate  (cytoplasm)
   Genes: 334390.12.peg.825

87. isopentadecanoyl-CDPdiacylglycerolsn-glycerol-3-phosphate 3-phosphatidyltransferase, EC 2.7.8.5
   CDP-1,2-diisopentadecanoylglycerol (13-methyl-tetradecanoyl, iso-C15) + Glycerol 3-phosphate => CMP + H+ + Phosphatidylglycerophosphate (13-methyltetradecanoyl, iso-C15)  (cytoplasm)
   Genes: 334390.12.peg.582

88. isohexadecanoyl-glycerol-3-phosphate O-acyltransferase, EC 2.3.1.15
   Glycerol 3-phosphate + H+ + fa6coa,Iso-C16:0 CoA Isohexadecanoyl-CoA => 1-isohexadecanoyl-sn-glycerol 3-phosphate (14-methyl-pentadecanoyl, iso-C16) + CoA  (cytoplasm)
   Genes: 334390.12.peg.1041 and 334390.12.peg.1429

89. isohexadecanoyl-1-acylglycerol-3-phosphate O-acyltransferase, EC 2.3.1.51
   1-isohexadecanoyl-sn-glycerol 3-phosphate (14-methyl-pentadecanoyl, iso-C16) + fa6coa,Iso-C16:0 CoA Isohexadecanoyl-CoA => CoA + H+ + 1,2-diisohexadecanoyl-sn-glycerol 3-phosphate (14-methyl-pentadecanoyl, iso-C16)  (cytoplasm)
   Genes: 334390.12.peg.817

90. isohexadecanoyl-phosphatidate cytidylyltransferase, EC 2.7.7.41
   CTP + H+ + 1,2-diisohexadecanoyl-sn-glycerol 3-phosphate (14-methyl-pentadecanoyl, iso-C16) => CDP-1,2-diisohexadecanoylglycerol (14-methyl-pentadecanoyl, iso-C16) + Diphosphate  (cytoplasm)
   Genes: 334390.12.peg.825

91. isohexadecanoyl-CDPdiacylglycerolsn-glycerol-3-phosphate 3-phosphatidyltransferase, EC 2.7.8.5
   CDP-1,2-diisohexadecanoylglycerol (14-methyl-pentadecanoyl, iso-C16) + Glycerol 3-phosphate => CMP + H+ + Phosphatidylglycerophosphate (14-methylpentadecanoyl, iso-C16)  (cytoplasm)
   Genes: 334390.12.peg.582

92. isoheptadecanoyl-glycerol-3-phosphate O-acyltransferase, EC 2.3.1.15
   Glycerol 3-phosphate + fa11coa, Iso-C17:0 CoA Isoheptadecanoyl-CoA => 1-isoheptadecanoyl-sn-glycerol 3-phosphate (15-methyl-hexadecanoyl, iso-C17) + CoA  (cytoplasm)
   Genes: 334390.12.peg.1041 and 334390.12.peg.1429

93. isoheptadecanoyl-1-acylglycerol-3-phosphate O-acyltransferase, EC 2.3.1.51
   1-isoheptadecanoyl-sn-glycerol 3-phosphate (15-methyl-hexadecanoyl, iso-C17) + fa11coa, Iso-C17:0 CoA Isoheptadecanoyl-CoA => CoA + 1,2-diisoheptadecanoyl-sn-glycerol 3-phosphate (15-methyl-hexadecanoyl, iso-C17)  (cytoplasm)
   Genes: 334390.12.peg.817

94. isoheptadecanoyl-phosphatidate cytidylyltransferase, EC 2.7.7.41
   CTP + H+ + 1,2-diisoheptadecanoyl-sn-glycerol 3-phosphate (15-methyl-hexadecanoyl, iso-C17) => CDP-1,2-diisoheptadecanoylglycerol (15-methyl-hexadecanoyl, iso-C17) + Diphosphate  (cytoplasm)
   Genes: 334390.12.peg.825

95. isoheptadecanoyl-CDPdiacylglycerolsn-glycerol-3-phosphate 3-phosphatidyltransferase, EC 2.7.8.5
   CDP-1,2-diisoheptadecanoylglycerol (15-methyl-hexadecanoyl, iso-C17) + Glycerol 3-phosphate => CMP + H+ + Phosphatidylglycerophosphate (15-methyl-hexadecanoyl, iso-C17)  (cytoplasm)
   Genes: 334390.12.peg.582

96. isoheptadecanoyl-Phosphatidylglycerophosphate phosphohydrolase, EC 3.1.3.27
   H2O + Phosphatidylglycerophosphate (15-methyl-hexadecanoyl, iso-C17) => Phosphatidylglycerol (15-methyl-hexadecanoyl, iso-C17) + phosphate  (cytoplasm)

97. isoheptadecanoyl-CDPdiacylglycerol-serine O-phosphatidyltransferase, EC 2.7.8.8
   CDP-1,2-diisoheptadecanoylglycerol (15-methyl-hexadecanoyl, iso-C17) + L-serine => CMP + H+ + Phosphatidylserine (15-methyl-hexadecanoyl, iso-C17)  (cytoplasm)

98. isoheptadecanoyl-phosphatidylserine decarboxylase, EC 4.1.1.65
   H+ + Phosphatidylserine (15-methyl-hexadecanoyl, iso-C17) => CO2 + Phosphatidylethanolamine (15-methyl-hexadecanoyl, iso-C17)  (cytoplasm)

99. isoheptadecanoyl-phosphatidic acid phosphatase, EC 3.1.3.4
   H2O + 1,2-diisoheptadecanoyl-sn-glycerol 3-phosphate (15-methyl-hexadecanoyl, iso-C17) => 1,2-Diisoheptadecanoyl-sn-glycerol + phosphate  (cytoplasm)

100. isoheptadecanoyl-Diacylglycerol kinase, EC 2.7.1.107
   1,2-Diisoheptadecanoyl-sn-glycerol + ATP => ADP + H+ + 1,2-diisoheptadecanoyl-sn-glycerol 3-phosphate (15-methyl-hexadecanoyl, iso-C17)  (cytoplasm)
   Genes: 334390.12.peg.975

101. glycerol-3-phosphate cytidylyltransferase, EC 2.7.7.39
   CTP + Glycerol 3-phosphate + H+ => CDPglycerol + Diphosphate  (cytoplasm)

102. Glycerol-3-Phosphate Dehydrogenase (NAD), EC 1.1.1.94
   Glycerol 3-phosphate + NAD+ <=> Dihydroxyacetone phosphate + H+ + NADH  (cytoplasm)
   Genes: 334390.12.peg.387

103. glycerol-3-phosphate dehydrogenase (NADP), EC 1.1.1.94
   Glycerol 3-phosphate + NADP+ => Dihydroxyacetone phosphate + H+ + NADPH  (cytoplasm)
   Genes: 334390.12.peg.387

104. Phosphatidylserine syntase (n-C18:0), EC 2.7.8.8
   CDP-1,2-dioctadecanoylglycerol + L-serine => CMP + H+ + phosphatidylserine (dioctadecanoyl, n-C18:0)  (cytoplasm)

105. Phosphatidylserine decarboxylase (n-C18:0), EC 4.1.1.65
   H+ + phosphatidylserine (dioctadecanoyl, n-C18:0) => CO2 + phosphatidylethanolamine (dioctadecanoyl, n-C18:0)  (cytoplasm)

106. apolipoprotein N acyl transferase, EC 2.3.1.-
   Acetyl-CoA + H2O + 2,3,4,5-Tetrahydrodipicolinate <=> N Acetyl L 2 amino 6 oxopimelate + CoA  (cytoplasm)
   Genes: 334390.5.945.peg

107. diacylglycerol kinase (n-C12:0), EC 2.7.1.107
   1,2-Diacyl-sn-glycerol (didodecanoyl, n-C12:0) + ATP => ADP + H+ + 1,2-didodecanoyl-sn-glycerol 3-phosphate  (cytoplasm)
   Genes: 334390.12.peg.975

108. diacylglycerol kinase (n-C14:0), EC 2.7.1.107
   1,2-Diacyl-sn-glycerol (ditetradecanoyl, n-C14:0) + ATP => ADP + H+ + 1,2-ditetradecanoyl-sn-glycerol 3-phosphate  (cytoplasm)
   Genes: 334390.12.peg.975

109. diacylglycerol kinase (n-C14:1), EC 2.7.1.107
   1,2-Diacyl-sn-glycerol (ditetradec-7-enoyl, n-C14:1) + ATP => ADP + H+ + 1,2-ditetradec-7-enoyl-sn-glycerol 3-phosphate  (cytoplasm)
   Genes: 334390.12.peg.975

110. diacylglycerol kinase (n-C16:0), EC 2.7.1.107
   1,2-Diacyl-sn-glycerol (dihexadecanoyl, n-C16:0) + ATP => ADP + H+ + 1,2-dihexadecanoyl-sn-glycerol 3-phosphate  (cytoplasm)
   Genes: 334390.12.peg.975

111. diacylglycerol kinase (n-C16:1), EC 2.7.1.107
   1,2-Diacyl-sn-glycerol (dihexadec-9-enoyl, n-C16:1) + ATP => ADP + H+ + 1,2-dihexadec-9-enoyl-sn-glycerol 3-phosphate  (cytoplasm)
   Genes: 334390.12.peg.975

112. diacylglycerol kinase (n-C18:1), EC 2.7.1.107
   1,2-Diacyl-sn-glycerol (dioctadec-11-enoyl, n-C18:1) + ATP => ADP + H+ + 1,2-dioctadec-11-enoyl-sn-glycerol 3-phosphate  (cytoplasm)
   Genes: 334390.12.peg.975

113. Glycerophosphodiester Phosphodiesterase (Glycerophosphocholine), EC 3.1.4.2, 3.1.4.46
   sn-Glycero-3-phosphocholine + H2O => Choline + Glycerol 3-phosphate + H+  (cytoplasm)
   Genes: 334390.12.peg.1183 or 334390.12.peg.39

114. anteisopentadecanoyl-Diacylglycerol kinase, EC 2.7.1.107
   1,2-Dianteisopentadecanoyl-sn-glycerol + ATP => ADP + H+ + 1,2-dianteisopentadecanoyl-sn-glycerol 3-phosphate (12-methyl-tetradecanoyl, anteiso-C15)  (cytoplasm)
   Genes: 334390.12.peg.975

115. isohexadecanoyl-Diacylglycerol kinase, EC 2.7.1.107
   1,2-Diisohexadecanoyl-sn-glycerol + ATP => ADP + H+ + 1,2-diisohexadecanoyl-sn-glycerol 3-phosphate (14-methyl-pentadecanoyl, iso-C16)  (cytoplasm)
   Genes: 334390.12.peg.975

116. isopentadecanoyl-Diacylglycerol kinase, EC 2.7.1.107
   1,2-Diisopentadecanoyl-sn-glycerol + ATP => ADP + H+ + 1,2-diisopentadecanoyl-sn-glycerol 3-phosphate (13-methyl-tetradecanoyl, iso-C15)  (cytoplasm)
   Genes: 334390.12.peg.975

117. isotetradecanoyl-Diacylglycerol kinase, EC 2.7.1.107
   1,2-Diisotetradecanoyl-sn-glycerol + ATP => ADP + H+ + 1,2-diisotetradecanoyl-sn-glycerol 3-phosphate (12-methyl-tridecanoyl, iso-C14)  (cytoplasm)
   Genes: 334390.12.peg.975

118. Lysophospholipase L1 (2-acylglycerophosphoethanolamine, n-C12:0), EC 3.1.1.5
   1-Acyl-sn-glycero-3-phosphoethanolamine (n-C12:0) + H2O => laurate + sn-Glycero-3-phosphoethanolamine + H+  (cytoplasm)
   Genes: 334390.12.peg.1509

119. Glycerophosphodiester phosphodiesterase (Glycerophosphoethanolamine), EC 3.1.4.46
   sn-Glycero-3-phosphoethanolamine + H2O => Ethanolamine + Glycerol 3-phosphate + H+  (cytoplasm)
   Genes: 334390.12.peg.1183 or 334390.12.peg.39

120. Lysophospholipase L1 (2-acylglycerophosphoethanolamine, n-C14:0), EC 3.1.1.5
   1-Acyl-sn-glycero-3-phosphoethanolamine (n-C14:0) + H2O => sn-Glycero-3-phosphoethanolamine + H+ + tetradecanoate (n-C14:0)  (cytoplasm)
   Genes: 334390.12.peg.1509

121. Lysophospholipase L1 (2-acylglycerophosphoethanolamine, n-C14:1), EC 3.1.1.5
   1-Acyl-sn-glycero-3-phosphoethanolamine (n-C14:1) + H2O => sn-Glycero-3-phosphoethanolamine + H+ + tetradecenoate (n-C14:1)  (cytoplasm)
   Genes: 334390.12.peg.1509

122. Lysophospholipase L1 (2-acylglycerophosphoethanolamine, n-C16:0), EC 3.1.1.5
   1-Acyl-sn-glycero-3-phosphoethanolamine (n-C16:0) + H2O => sn-Glycero-3-phosphoethanolamine + H+ + Hexadecanoate (n-C16:0)  (cytoplasm)
   Genes: 334390.12.peg.1509

123. Lysophospholipase L1 (2-acylglycerophosphoethanolamine, n-C16:1), EC 3.1.1.5
   1-Acyl-sn-glycero-3-phosphoethanolamine (n-C16:1) + H2O => sn-Glycero-3-phosphoethanolamine + H+ + Hexadecenoate (n-C16:1)  (cytoplasm)
   Genes: 334390.12.peg.1509

124. Lysophospholipase L1 (2-acylglycerophosphoethanolamine, n-C18:0), EC 3.1.1.5
   1-Acyl-sn-glycero-3-phosphoethanolamine (n-C18:0) + H2O => sn-Glycero-3-phosphoethanolamine + H+ + octadecanoate (n-C18:0)  (cytoplasm)
   Genes: 334390.12.peg.1509

125. Lysophospholipase L1 (2-acylglycerophosphoethanolamine, n-C18:1), EC 3.1.1.5
   1-Acyl-sn-glycero-3-phosphoethanolamine (n-C18:1) + H2O => sn-Glycero-3-phosphoethanolamine + H+ + octadecenoate (n-C18:1)  (cytoplasm)
   Genes: 334390.12.peg.1509

126. Lysophospholipase L1 (2-acylglycerophosphoglycerol, n-C12:0), EC 3.1.1.5
   1-Acyl-sn-glycero-3-phosphoglycerol (n-C12:0) + H2O => laurate + Glycerophosphoglycerol + H+  (cytoplasm)
   Genes: 334390.12.peg.1509

127. Glycerophosphodiester phosphodiesterase (Glycerophosphoglycerol), EC 3.1.4.46
   Glycerophosphoglycerol + H2O => Glycerol 3-phosphate + Glycerol + H+  (cytoplasm)
   Genes: 334390.12.peg.1183 or 334390.12.peg.39

128. Lysophospholipase L1 (2-acylglycerophosphoglycerol, n-C14:0), EC 3.1.1.5
   1-Acyl-sn-glycero-3-phosphoglycerol (n-C14:0) + H2O => Glycerophosphoglycerol + H+ + tetradecanoate (n-C14:0)  (cytoplasm)
   Genes: 334390.12.peg.1509

129. Lysophospholipase L1 (2-acylglycerophosphoglycerol, n-C14:1), EC 3.1.1.5
   1-Acyl-sn-glycero-3-phosphoglycerol (n-C14:1) + H2O => Glycerophosphoglycerol + H+ + tetradecenoate (n-C14:1)  (cytoplasm)
   Genes: 334390.12.peg.1509

130. Lysophospholipase L1 (2-acylglycerophosphoglycerol, n-C16:0), EC 3.1.1.5
   1-Acyl-sn-glycero-3-phosphoglycerol (n-C16:0) + H2O => Glycerophosphoglycerol + H+ + Hexadecanoate (n-C16:0)  (cytoplasm)
   Genes: 334390.12.peg.1509

131. Lysophospholipase L1 (2-acylglycerophosphoglycerol, n-C16:1), EC 3.1.1.5
   1-Acyl-sn-glycero-3-phosphoglycerol (n-C16:1) + H2O => Glycerophosphoglycerol + H+ + Hexadecenoate (n-C16:1)  (cytoplasm)
   Genes: 334390.12.peg.1509

132. Lysophospholipase L1 (2-acylglycerophosphoglycerol, n-C18:0), EC 3.1.1.5
   1-Acyl-sn-glycero-3-phosphoglycerol (n-C18:0) + H2O => Glycerophosphoglycerol + H+ + octadecanoate (n-C18:0)  (cytoplasm)
   Genes: 334390.12.peg.1509

133. Lysophospholipase L1 (2-acylglycerophosphoglycerol, n-C18:1), EC 3.1.1.5
   1-Acyl-sn-glycero-3-phosphoglycerol (n-C18:1) + H2O => Glycerophosphoglycerol + H+ + octadecenoate (n-C18:1)  (cytoplasm)
   Genes: 334390.12.peg.1509

134. Lysophospholipase L2 (2-acylglycerophosphotidate, n-C12:0), EC 3.1.1.5
   2-dodecanoyl-sn-glycerol 3-phosphate + H2O => laurate + Glycerol 3-phosphate + 2 H+  (cytoplasm)
   Genes: 334390.12.peg.1509

135. Lysophospholipase L2 (2-acylglycerophosphotidate, n-C14:0), EC 3.1.1.5
   2-tetradecanoyl-sn-glycerol 3-phosphate + H2O => Glycerol 3-phosphate + 2 H+ + tetradecanoate (n-C14:0)  (cytoplasm)
   Genes: 334390.12.peg.1509

136. Lysophospholipase L2 (2-acylglycerophosphotidate, n-C14:1), EC 3.1.1.5
   2-tetradec-7-enoyl-sn-glycerol 3-phosphate + H2O => Glycerol 3-phosphate + 2 H+ + tetradecenoate (n-C14:1)  (cytoplasm)
   Genes: 334390.12.peg.1509

137. Lysophospholipase L2 (2-acylglycerophosphotidate, n-C16:0), EC 3.1.1.5
   2-hexadecanoyl-sn-glycerol 3-phosphate + H2O => Glycerol 3-phosphate + 2 H+ + Hexadecanoate (n-C16:0)  (cytoplasm)
   Genes: 334390.12.peg.1509

138. Lysophospholipase L2 (2-acylglycerophosphotidate, n-C16:1), EC 3.1.1.5
   2-hexadec-9-enoyl-sn-glycerol 3-phosphate + H2O => Glycerol 3-phosphate + 2 H+ + Hexadecenoate (n-C16:1)  (cytoplasm)
   Genes: 334390.12.peg.1509

139. Lysophospholipase L2 (2-acylglycerophosphotidate, n-C18:0), EC 3.1.1.5
   2-octadecanoyl-sn-glycerol 3-phosphate + H2O => Glycerol 3-phosphate + 2 H+ + octadecanoate (n-C18:0)  (cytoplasm)
   Genes: 334390.12.peg.1509

140. Lysophospholipase L2 (2-acylglycerophosphotidate, n-C18:1), EC 3.1.1.5
   2-octadec-11-enoyl-sn-glycerol 3-phosphate + H2O => Glycerol 3-phosphate + 2 H+ + octadecenoate (n-C18:1)  (cytoplasm)
   Genes: 334390.12.peg.1509

141. Lysophospholipase L2 (2-acylglycerophosphoethanolamine, n-C12:0), EC 3.1.1.5
   2-Acyl-sn-glycero-3-phosphoethanolamine (n-C12:0) + H2O => laurate + sn-Glycero-3-phosphoethanolamine + H+  (cytoplasm)
   Genes: 334390.12.peg.1509

142. Lysophospholipase L2 (2-acylglycerophosphoethanolamine, n-C14:0), EC 3.1.1.5
   2-Acyl-sn-glycero-3-phosphoethanolamine (n-C14:0) + H2O => sn-Glycero-3-phosphoethanolamine + H+ + tetradecanoate (n-C14:0)  (cytoplasm)
   Genes: 334390.12.peg.1509

143. Lysophospholipase L2 (2-acylglycerophosphoethanolamine, n-C14:1), EC 3.1.1.5
   2-Acyl-sn-glycero-3-phosphoethanolamine (n-C14:1) + H2O => sn-Glycero-3-phosphoethanolamine + H+ + tetradecenoate (n-C14:1)  (cytoplasm)
   Genes: 334390.12.peg.1509

144. Lysophospholipase L2 (2-acylglycerophosphoethanolamine, n-C16:0), EC 3.1.1.5
   2-Acyl-sn-glycero-3-phosphoethanolamine (n-C16:0) + H2O => sn-Glycero-3-phosphoethanolamine + H+ + Hexadecanoate (n-C16:0)  (cytoplasm)
   Genes: 334390.12.peg.1509

145. Lysophospholipase L2 (2-acylglycerophosphoethanolamine, n-C16:1), EC 3.1.1.5
   2-Acyl-sn-glycero-3-phosphoethanolamine (n-C16:1) + H2O => sn-Glycero-3-phosphoethanolamine + H+ + Hexadecenoate (n-C16:1)  (cytoplasm)
   Genes: 334390.12.peg.1509

146. Lysophospholipase L2 (2-acylglycerophosphoethanolamine, n-C18:0), EC 3.1.1.5
   2-Acyl-sn-glycero-3-phosphoethanolamine (n-C18:0) + H2O => sn-Glycero-3-phosphoethanolamine + H+ + octadecanoate (n-C18:0)  (cytoplasm)
   Genes: 334390.12.peg.1509

147. Lysophospholipase L2 (2-acylglycerophosphoethanolamine, n-C18:1), EC 3.1.1.5
   2-Acyl-sn-glycero-3-phosphoethanolamine (n-C18:1) + H2O => sn-Glycero-3-phosphoethanolamine + H+ + octadecenoate (n-C18:1)  (cytoplasm)
   Genes: 334390.12.peg.1509

148. Lysophospholipase L2 (2-acylglycerophosphoglycerol, n-C12:0), EC 3.1.1.5
   2-Acyl-sn-glycero-3-phosphoglycerol (n-C12:0) + H2O => laurate + Glycerophosphoglycerol + H+  (cytoplasm)
   Genes: 334390.12.peg.1509

149. Lysophospholipase L2 (2-acylglycerophosphoglycerol, n-C14:0), EC 3.1.1.5
   2-Acyl-sn-glycero-3-phosphoglycerol (n-C14:0) + H2O => Glycerophosphoglycerol + H+ + tetradecanoate (n-C14:0)  (cytoplasm)
   Genes: 334390.12.peg.1509

150. Lysophospholipase L2 (2-acylglycerophosphoglycerol, n-C14:1), EC 3.1.1.5
   2-Acyl-sn-glycero-3-phosphoglycerol (n-C14:1) + H2O => Glycerophosphoglycerol + H+ + tetradecenoate (n-C14:1)  (cytoplasm)
   Genes: 334390.12.peg.1509

151. Lysophospholipase L2 (2-acylglycerophosphoglycerol, n-C16:0), EC 3.1.1.5
   2-Acyl-sn-glycero-3-phosphoglycerol (n-C16:0) + H2O => Glycerophosphoglycerol + H+ + Hexadecanoate (n-C16:0)  (cytoplasm)
   Genes: 334390.12.peg.1509

152. Lysophospholipase L2 (2-acylglycerophosphoglycerol, n-C16:1), EC 3.1.1.5
   2-Acyl-sn-glycero-3-phosphoglycerol (n-C16:1) + H2O => Glycerophosphoglycerol + H+ + Hexadecenoate (n-C16:1)  (cytoplasm)
   Genes: 334390.12.peg.1509

153. Lysophospholipase L2 (2-acylglycerophosphoglycerol, n-C18:0), EC 3.1.1.5
   2-Acyl-sn-glycero-3-phosphoglycerol (n-C18:0) + H2O => Glycerophosphoglycerol + H+ + octadecanoate (n-C18:0)  (cytoplasm)
   Genes: 334390.12.peg.1509

154. Lysophospholipase L2 (2-acylglycerophosphoglycerol, n-C18:1), EC 3.1.1.5
   2-Acyl-sn-glycero-3-phosphoglycerol (n-C18:1) + H2O => Glycerophosphoglycerol + H+ + octadecenoate (n-C18:1)  (cytoplasm)
   Genes: 334390.12.peg.1509

Subsystem: Glycerophospholipid metabolism